Lactobacillus floricola DSM 23037 = JCM 16512 (Tjmoutinho/Lactobacillus): Glycolysis / Gluconeogenesis
Organism: Holzapfeliella floricola DSM 23037 = JCM 16512
13 reactions and 14 genes.
The model file names no subsystems; reactions are grouped by the subsystem or pathway that their identifiers have in BiGG, VMH, KEGG or MetaCyc, so a group may be only a fragment of its pathway.

reaction | equation | compartment | EC | gene rule | PMID
rxn00544_c: rxn00544 | TPP + Acetaldehyde ⇌ 2-Hydroxyethyl-ThPP | cytosol | 4.1.1.1 | 1423744_._4_._peg_._1195 or 1423744_._4_._peg_._1195 | -
rxn00781_c: D-Glyceraldehyde-3-phosphate:NAD+ oxidoreductase(phosphorylating) | NAD + Phosphate + Glyceraldehyde3-phosphate ⇌ NADH + H+ + 1,3-Bisphospho-D-glycerate | cytosol | 1.2.1.12, 1.2.1.59 | 1423744_._4_._peg_._622 | -
rxn01100_c: ATP:3-phospho-D-glycerate 1-phosphotransferase | ATP + 3-Phosphoglycerate ⇌ ADP + 1,3-Bisphospho-D-glycerate | cytosol | 2.7.2.3 | 1423744_._4_._peg_._623 | -
rxn00499_c: (S)-Lactate:NAD+ oxidoreductase | NAD + L-Lactate ⇌ NADH + Pyruvate + H+ | cytosol | 1.1.1.27 | (1423744_._4_._peg_._419 or 1423744_._4_._peg_._517) or (1423744_._4_._peg_._419 or 1423744_._4_._peg_._517) | -
rxn00148_c: ATP:pyruvate 2-O-phosphotransferase | ATP + Pyruvate ⇌ ADP + Phosphoenolpyruvate + H+ | cytosol | 2.7.1.40 | 1423744_._4_._peg_._772 | -
rxn00459_c: 2-phospho-D-glycerate hydro-lyase (phosphoenolpyruvate-forming) | 2-Phospho-D-glycerate ⇌ H2O + Phosphoenolpyruvate | cytosol | 4.2.1.11 | 1423744_._4_._peg_._625 | -
rxn00011_c: pyruvate:thiamin diphosphate acetaldehydetransferase (decarboxylating) | Pyruvate + TPP + H+ → CO2 + 2-Hydroxyethyl-ThPP | cytosol | 1.2.4.1, 2.2.1.6, 4.1.1.1 | 1423744_._4_._peg_._1195 or 1423744_._4_._peg_._1179 or 1423744_._4_._peg_._1195 | -
rxn00747_c: D-glyceraldehyde-3-phosphate aldose-ketose-isomerase | Glyceraldehyde3-phosphate ⇌ Glycerone-phosphate | cytosol | 5.3.1.1 | 1423744_._4_._peg_._624 | -
rxn01169_c: ATP:beta-D-glucose 6-phosphotransferase | ATP + beta-D-Glucose ⇌ ADP + H+ + beta-D-Glucose 6-phosphate | cytosol | 2.7.1.1, 2.7.1.2 | 1423744_._4_._peg_._1011 | -
rxn02380_c: beta-D-Glucose 6-phosphate ketol-isomerase | beta-D-Glucose 6-phosphate ⇌ D-fructose-6-phosphate | cytosol | 5.3.1.9 | 1423744_._4_._peg_._662 | -
rxn01977_c: alpha-D-Glucose 6-phosphate ketol-isomerase | D-glucose-6-phosphate ⇌ beta-D-Glucose 6-phosphate | cytosol | 5.1.3.15, 5.3.1.9 | 1423744_._4_._peg_._662 | -
rxn01106_c: 2-Phospho-D-glycerate 2,3-phosphomutase | 2-Phospho-D-glycerate ⇌ 3-Phosphoglycerate | cytosol | 5.4.2.1, 5.4.2.11, 5.4.2.12 | 1423744_._4_._peg_._354 or 1423744_._4_._peg_._468 | -
rxn00704_c: alpha-D-Glucose 1-phosphate 1,6-phosphomutase | Glucose-1-phosphate ⇌ D-glucose-6-phosphate | cytosol | 5.4.2.2, 5.4.2.5 | 1423744_._4_._peg_._265 | -